Glycerophospholipid metabolism in Streptococcus pneumoniae CDC0288 04
Subsystem of AGORA2 Streptococcus pneumoniae CDC0288 04, a genome-scale metabolic model of Streptococcus pneumoniae CDC0288 04, version 2.01. It holds 123 reactions and 15 genes.

reaction | equation | compartment | EC | gene rule | PMID
14-methyl-hexa-decanoyl-ACP[acyl-carrier-protein] transferase | 14-methyl-hexa-decanoyl-ACP + Coenzyme A <=> acyl carrier protein + fa12coa,Anteiso-C17:0 CoA Anteisoheptadecanoyl-CoA | cytosol | 2.3.1.180 | SP28804_RS04805 | -
2-methylbutanoyl-CoA[acyl-carrier-protein] transferase | 2-methylbutanoyl-CoA(4-) + acyl carrier protein <=> 2-methylbutanoyl-ACP,2-methylbutyryl-ACP + Coenzyme A | cytosol | 2.3.1.180 | SP28804_RS04805 | -
12-methyl-tetra-decanoyl-ACP[acyl-carrier-protein] transferase | 12-methyl-tetra-decanoyl-ACP + Coenzyme A <=> acyl carrier protein + fa4coa,Anteiso-C15:0 CoA Anteisopentadecanoyl-CoA | cytosol | 2.3.1.180 | SP28804_RS04805 | -
2-methylpropionyl-CoA[acyl-carrier-protein] transferase | acyl carrier protein + isobutyryl-CoA(4-) <=> 2-methylpropionyl-ACP,isobutyryl-ACP + Coenzyme A | cytosol | 2.3.1.180 | SP28804_RS04805 | -
14-methyl-pentadecanoyl-ACP[acyl-carrier-protein] transferase | 14-methyl-pentadecanoyl-ACP + Coenzyme A <=> acyl carrier protein + fa6coa,Iso-C16:0 CoA Isohexadecanoyl-CoA | cytosol | 2.3.1.180 | SP28804_RS04805 | -
15-methyl-hexa-decanoyl-ACP[acyl-carrier-protein] transferase | 15-methyl-hexa-decanoyl-ACP + Coenzyme A <=> acyl carrier protein + fa11coa, Iso-C17:0 CoA Isoheptadecanoyl-CoA | cytosol | 2.3.1.180 | SP28804_RS04805 | -
13-methyl-tetra-decanoyl-ACP[acyl-carrier-protein] transferase | 13-methyl-tetra-decanoyl-ACP + Coenzyme A <=> acyl carrier protein + fa3coa,Iso-C15:0 CoA Isopentadecanoyl-CoA | cytosol | 2.3.1.180 | SP28804_RS04805 | -
12-methyl-tridecanoyl-ACP[acyl-carrier-protein] transferase | 12-methyl-tridecanoyl-ACP + Coenzyme A <=> acyl carrier protein + fa1coa,Iso-C14:0 CoA Isotetradecanoyl-CoA | cytosol | 2.3.1.180 | SP28804_RS04805 | -
3-methylbutanoyl-CoA[acyl-carrier-protein] transferase | acyl carrier protein + Isovaleryl-CoA <=> 3-methylbutanoyl-ACP,isovaleryl-ACP + Coenzyme A | cytosol | 2.3.1.180 | SP28804_RS04805 | -
hexadecanoyl-ACP[acyl-carrier-protein] transferase | Coenzyme A + Palmitoyl-ACP (n-C16:0ACP) <=> acyl carrier protein + Palmitoyl-CoA (n-C16:0CoA) | cytosol | 2.3.1.180 | SP28804_RS04805 | -
stearyl-ACP[acyl-carrier-protein] transferase | Coenzyme A + Octadecanoyl-ACP (n-C18:0ACP) <=> acyl carrier protein + Stearoyl-CoA (n-C18:0CoA) | cytosol | 2.3.1.180 | SP28804_RS04805 | -
tetradecanoyl-ACP[acyl-carrier-protein] transferase | Coenzyme A + Myristoyl-ACP (n-C14:0ACP) <=> acyl carrier protein + Tetradecanoyl-CoA (n-C14:0CoA) | cytosol | 2.3.1.180 | SP28804_RS04805 | -
myristoyl-1-acylglycerol-3-phosphate O-acyltransferase | 1-tetradecanoyl-sn-glycerol 3-phosphate + Tetradecanoyl-CoA (n-C14:0CoA) => Coenzyme A + 1,2-ditetradecanoyl-sn-glycerol 3-phosphate | cytosol | 2.3.1.51 | SP28804_RS08455 | -
CDP-diacylglycerol synthetase (n-C14:0) | CTP + proton + 1,2-ditetradecanoyl-sn-glycerol 3-phosphate => CDP-1,2-ditetradecanoylglycerol + Diphosphate | cytosol | 2.7.7.41 | SP28804_RS11825 | -
Phosphatidylglycerol synthase (n-C14:0) | CDP-1,2-ditetradecanoylglycerol + Glycerol 3-phosphate => CMP + proton + Phosphatidylglycerophosphate (ditetradecanoyl, n-C14:0) | cytosol | 2.7.8.5 | SP28804_RS09620 | -
phosphatidylglycerol phosphate phosphatase (n-C14:0) | Water + Phosphatidylglycerophosphate (ditetradecanoyl, n-C14:0) => Phosphatidylglycerol (ditetradecanoyl, n-C14:0) + hydrogenphosphate | cytosol | 3.1.3.27 | SP28804_RS11325 | -
myristoyl-cardiolipin synthase | 2 Phosphatidylglycerol (ditetradecanoyl, n-C14:0) <=> cardiolipin (tetratetradecanoyl, n-C14:0) + Glycerol | cytosol | 2.7.8.- | SP28804_RS11540 | -
palmitoyl-cardiolipin synthase | 2 Phosphatidylglycerol (dihexadecanoyl, n-C16:0) <=> cardiolipin (tetrahexadecanoyl, n-C16:0) + Glycerol | cytosol | 2.7.8.- | SP28804_RS11540 | -
stearoyl-cardiolipin synthase | 2 Phosphatidylglycerol (dioctadecanoyl, n-C18:0) <=> cardiolipin (tetraoctadecanoyl, n-C18:0) + Glycerol | cytosol | 2.7.8.- | SP28804_RS11540 | -
anteisopentadecanoyl-cardiolipin synthase | 2 Phosphatidylglycerol (12-methyl-tetradecanoyl, anteiso-C15) <=> cardiolipin (12-methyl-tetradecanoyl, anteiso-C15) + Glycerol | cytosol | 2.7.8.- | SP28804_RS11540 | -
anteisoheptadecanoyl-cardiolipin synthase | 2 Phosphatidylglycerol (14-methyl-hexadecanoyl, anteiso-C17) <=> cardiolipin (14-methyl-hexadecanoyl, anteiso-C17) + Glycerol | cytosol | 2.7.8.- | SP28804_RS11540 | -
isotetradecanoyl-cardiolipin synthase | 2 Phosphatidylglycerol (12-methyltridecanoyl, iso-C14) <=> cardiolipin (12-methyl-tridecanoyl, iso-C14) + Glycerol | cytosol | 2.7.8.- | SP28804_RS11540 | -
isopentadecanoyl-cardiolipin synthase | 2 Phosphatidylglycerol (13-methyltetradecanoyl, iso-C15) <=> cardiolipin (13-methyl-tetradecanoyl, iso-C15) + Glycerol | cytosol | 2.7.8.- | SP28804_RS11540 | -
isohexadecanoyl-cardiolipin synthase | 2 Phosphatidylglycerol (14-methylpentadecanoyl, iso-C16) <=> cardiolipin (14-methyl-pentadecanoyl, iso-C16) + Glycerol | cytosol | 2.7.8.- | SP28804_RS11540 | -
isoheptadecanoyl-cardiolipin synthase | 2 Phosphatidylglycerol (15-methyl-hexadecanoyl, iso-C17) <=> cardiolipin (15-methyl-hexadecanoyl, iso-C17) + Glycerol | cytosol | 2.7.8.- | SP28804_RS11540 | -
Glycerol dehydrogenase | Glycerol + Nicotinamide adenine dinucleotide => glycerone + proton + Nicotinamide adenine dinucleotide - reduced | cytosol | 1.1.1.6 | SP28804_RS11785 | -
Glycerol Kinase | ATP + Glycerol => ADP + Glycerol 3-phosphate + proton | cytosol | 2.7.1.30 | SP28804_RS09445 | -
glycerol-3-phosphate acyltransferase (C12:0) | Dodecanoyl-ACP (n-C12:0ACP) + Glycerol 3-phosphate => 1-acyl-sn-glycerol 3-phosphate(2-) + acyl carrier protein | cytosol | 2.3.1.15 | SP28804_RS12275 and SP28804_RS05960 | -
1-tetradecanoyl-sn-glycerol 3-phosphate O-acyltransferase (n-C12:0) | 1-acyl-sn-glycerol 3-phosphate(2-) + Dodecanoyl-ACP (n-C12:0ACP) => acyl carrier protein + 1,2-didodecanoyl-sn-glycerol 3-phosphate | cytosol | 2.3.1.51 | SP28804_RS08455 | -
CDP-diacylglycerol synthetase (n-C12:0) | CTP + proton + 1,2-didodecanoyl-sn-glycerol 3-phosphate => CDP-1,2-didodecanoylglycerol + Diphosphate | cytosol | 2.7.7.41 | SP28804_RS11825 | -
Phosphatidylglycerol synthase (n-C12:0) | CDP-1,2-didodecanoylglycerol + Glycerol 3-phosphate => CMP + proton + Phosphatidylglycerophosphate (didodecanoyl, n-C12:0) | cytosol | 2.7.8.5 | SP28804_RS09620 | -
phosphatidylglycerol phosphate phosphatase (n-C14:0) | Water + Phosphatidylglycerophosphate (didodecanoyl, n-C12:0) => Phosphatidylglycerol (didodecanoyl, n-C12:0) + hydrogenphosphate | cytosol | 3.1.3.27 | SP28804_RS11325 | -
glycerol-3-phosphate acyltransferase (C14:0) | Glycerol 3-phosphate + Myristoyl-ACP (n-C14:0ACP) => 1-tetradecanoyl-sn-glycerol 3-phosphate + acyl carrier protein | cytosol | 2.3.1.15 | SP28804_RS12275 and SP28804_RS05960 | -
1-tetradecanoyl-sn-glycerol 3-phosphate O-acyltransferase (n-C14:0) | 1-tetradecanoyl-sn-glycerol 3-phosphate + Myristoyl-ACP (n-C14:0ACP) => acyl carrier protein + 1,2-ditetradecanoyl-sn-glycerol 3-phosphate | cytosol | 2.3.1.51 | SP28804_RS08455 | -
glycerol-3-phosphate acyltransferase (C14:1) | Glycerol 3-phosphate + cis-tetradec-7-enoyl-[acyl-carrier protein] (n-C14:1) => 1-tetradec-7-enoyl-sn-glycerol 3-phosphate + acyl carrier protein | cytosol | 2.3.1.15 | SP28804_RS12275 and SP28804_RS05960 | -
1-tetradec-7-enoyl-sn-glycerol 3-phosphate O-acyltransferase (n-C14:1) | 1-tetradec-7-enoyl-sn-glycerol 3-phosphate + cis-tetradec-7-enoyl-[acyl-carrier protein] (n-C14:1) => acyl carrier protein + 1,2-ditetradec-7-enoyl-sn-glycerol 3-phosphate | cytosol | 2.3.1.51 | SP28804_RS08455 | -
CDP-diacylglycerol synthetase (n-C14:1) | CTP + proton + 1,2-ditetradec-7-enoyl-sn-glycerol 3-phosphate => CDP-1,2-ditetradec-7-enoylglycerol + Diphosphate | cytosol | 2.7.7.41 | SP28804_RS11825 | -
Phosphatidylglycerol synthase (n-C14:1) | CDP-1,2-ditetradec-7-enoylglycerol + Glycerol 3-phosphate => CMP + proton + Phosphatidylglycerophosphate (ditetradec-7-enoyl, n-C14:1) | cytosol | 2.7.8.5 | SP28804_RS09620 | -
phosphatidylglycerol phosphate phosphatase (n-C14:1) | Water + Phosphatidylglycerophosphate (ditetradec-7-enoyl, n-C14:1) => Phosphatidylglycerol (ditetradec-7-enoyl, n-C14:1) + hydrogenphosphate | cytosol | 3.1.3.27 | SP28804_RS11325 | -
glycerol-3-phosphate acyltransferase (C16:0) | Glycerol 3-phosphate + Palmitoyl-ACP (n-C16:0ACP) => 1-hexadecanoyl-sn-glycerol 3-phosphate + acyl carrier protein | cytosol | 2.3.1.15 | SP28804_RS12275 and SP28804_RS05960 | -
palmitoyl-1-acylglycerol-3-phosphate O-acyltransferase | 1-hexadecanoyl-sn-glycerol 3-phosphate + Palmitoyl-CoA (n-C16:0CoA) => Coenzyme A + 1,2-dihexadecanoyl-sn-glycerol 3-phosphate | cytosol | 2.3.1.51 | SP28804_RS08455 | -
CDP-diacylglycerol synthetase (n-C16:0) | CTP + proton + 1,2-dihexadecanoyl-sn-glycerol 3-phosphate => CDP-1,2-dihexadecanoylglycerol + Diphosphate | cytosol | 2.7.7.41 | SP28804_RS11825 | -
Phosphatidylglycerol synthase (n-C16:0) | CDP-1,2-dihexadecanoylglycerol + Glycerol 3-phosphate => CMP + proton + Phosphatidylglycerophosphate (dihexadecanoyl, n-C16:0) | cytosol | 2.7.8.5 | SP28804_RS09620 | -
phosphatidylglycerol phosphate phosphatase (n-C16:0) | Water + Phosphatidylglycerophosphate (dihexadecanoyl, n-C16:0) => Phosphatidylglycerol (dihexadecanoyl, n-C16:0) + hydrogenphosphate | cytosol | 3.1.3.27 | SP28804_RS11325 | -
1-hexadecanoyl-sn-glycerol 3-phosphate O-acyltransferase (n-C16:0) | 1-hexadecanoyl-sn-glycerol 3-phosphate + Palmitoyl-ACP (n-C16:0ACP) => acyl carrier protein + 1,2-dihexadecanoyl-sn-glycerol 3-phosphate | cytosol | 2.3.1.51 | SP28804_RS08455 | -
glycerol-3-phosphate acyltransferase (C16:1) | Glycerol 3-phosphate + cis-hexadec-9-enoyl-[acyl-carrier protein] (n-C16:1) => 1-hexadec-9-enoyl-sn-glycerol 3-phosphate + acyl carrier protein | cytosol | 2.3.1.15 | SP28804_RS12275 and SP28804_RS05960 | -
1-hexadec-7-enoyl-sn-glycerol 3-phosphate O-acyltransferase (n-C16:1) | 1-hexadec-9-enoyl-sn-glycerol 3-phosphate + cis-hexadec-9-enoyl-[acyl-carrier protein] (n-C16:1) => acyl carrier protein + 1,2-dihexadec-9-enoyl-sn-glycerol 3-phosphate | cytosol | 2.3.1.51 | SP28804_RS08455 | -
CDP-diacylglycerol synthetase (n-C16:1) | CTP + proton + 1,2-dihexadec-9-enoyl-sn-glycerol 3-phosphate => CDP-1,2-dihexadec-9-enoylglycerol + Diphosphate | cytosol | 2.7.7.41 | SP28804_RS11825 | -
Phosphatidylglycerol synthase (n-C16:1) | CDP-1,2-dihexadec-9-enoylglycerol + Glycerol 3-phosphate => CMP + proton + Phosphatidylglycerophosphate (dihexadec-9-enoyl, n-C16:1) | cytosol | 2.7.8.5 | SP28804_RS09620 | -
phosphatidylglycerol phosphate phosphatase (n-C16:1) | Water + Phosphatidylglycerophosphate (dihexadec-9-enoyl, n-C16:1) => Phosphatidylglycerol (dihexadec-9-enoyl, n-C16:1) + hydrogenphosphate | cytosol | 3.1.3.27 | SP28804_RS11325 | -
glycerol-3-phosphate acyltransferase (C18:0) | Glycerol 3-phosphate + Octadecanoyl-ACP (n-C18:0ACP) => 1-octadecanoyl-sn-glycerol 3-phosphate + acyl carrier protein | cytosol | 2.3.1.15 | SP28804_RS05960 and SP28804_RS12275 | -
stearoyl-1-acylglycerol-3-phosphate O-acyltransferase | 1-octadecanoyl-sn-glycerol 3-phosphate + Stearoyl-CoA (n-C18:0CoA) => Coenzyme A + 1,2-dioctadecanoyl-sn-glycerol 3-phosphate | cytosol | 2.3.1.51 | SP28804_RS08455 | -
CDP-diacylglycerol synthetase (n-C18:0) | CTP + proton + 1,2-dioctadecanoyl-sn-glycerol 3-phosphate => CDP-1,2-dioctadecanoylglycerol + Diphosphate | cytosol | 2.7.7.41 | SP28804_RS11825 | -
Phosphatidylglycerol synthase (n-C18:0) | CDP-1,2-dioctadecanoylglycerol + Glycerol 3-phosphate => CMP + proton + Phosphatidylglycerophosphate (dioctadecanoyl, n-C18:0) | cytosol | 2.7.8.5 | SP28804_RS09620 | -
phosphatidylglycerol phosphate phosphatase (n-C18:0) | Water + Phosphatidylglycerophosphate (dioctadecanoyl, n-C18:0) => Phosphatidylglycerol (dioctadecanoyl, n-C18:0) + hydrogenphosphate | cytosol | 3.1.3.27 | SP28804_RS11325 | -
Phosphatidylserine syntase (n-C18:0) | CDP-1,2-dioctadecanoylglycerol + L-serine => CMP + proton + phosphatidylserine (dioctadecanoyl, n-C18:0) | cytosol | 2.7.8.8 | - | -
Phosphatidylserine decarboxylase (n-C18:0) | proton + phosphatidylserine (dioctadecanoyl, n-C18:0) => Carbon dioxide + phosphatidylethanolamine (dioctadecanoyl, n-C18:0) | cytosol | 4.1.1.65 | - | -
Phosphatidate phosphatase (n-C18:0) | Water + 1,2-dioctadecanoyl-sn-glycerol 3-phosphate => 1,2-Diacyl-sn-glycerol (dioctadecanoyl, n-C18:0) + hydrogenphosphate | cytosol | 3.1.3.4 | - | -
diacylglycerol kinase (n-C18:0) | 1,2-Diacyl-sn-glycerol (dioctadecanoyl, n-C18:0) + ATP => ADP + proton + 1,2-dioctadecanoyl-sn-glycerol 3-phosphate | cytosol | 2.7.1.107 | SP28804_RS06530 | -
1-octadecanoyl-sn-glycerol 3-phosphate O-acyltransferase (n-C18:0) | 1-octadecanoyl-sn-glycerol 3-phosphate + Octadecanoyl-ACP (n-C18:0ACP) => acyl carrier protein + 1,2-dioctadecanoyl-sn-glycerol 3-phosphate | cytosol | 2.3.1.51 | SP28804_RS08455 | -
glycerol-3-phosphate acyltransferase (C18:1) | Glycerol 3-phosphate + cis-octadec-11-enoyl-[acyl-carrier protein] (n-C18:1) => 1-octadec-11-enoyl-sn-glycerol 3-phosphate + acyl carrier protein | cytosol | 2.3.1.15 | SP28804_RS12275 and SP28804_RS05960 | -
1-octadec-7-enoyl-sn-glycerol 3-phosphate O-acyltransferase (n-C18:1) | 1-octadec-11-enoyl-sn-glycerol 3-phosphate + cis-octadec-11-enoyl-[acyl-carrier protein] (n-C18:1) => acyl carrier protein + 1,2-dioctadec-11-enoyl-sn-glycerol 3-phosphate | cytosol | 2.3.1.51 | SP28804_RS08455 | -
CDP-diacylglycerol synthetase (n-C18:1) | CTP + proton + 1,2-dioctadec-11-enoyl-sn-glycerol 3-phosphate => CDP-1,2-dioctadec-11-enoylglycerol + Diphosphate | cytosol | 2.7.7.41 | SP28804_RS11825 | -
Phosphatidylglycerol synthase (n-C18:1) | CDP-1,2-dioctadec-11-enoylglycerol + Glycerol 3-phosphate => CMP + proton + Phosphatidylglycerophosphate (dioctadec-11-enoyl, n-C18:1) | cytosol | 2.7.8.5 | SP28804_RS09620 | -
phosphatidylglycerol phosphate phosphatase (n-C18:1) | Water + Phosphatidylglycerophosphate (dioctadec-11-enoyl, n-C18:1) => Phosphatidylglycerol (dioctadec-11-enoyl, n-C18:1) + hydrogenphosphate | cytosol | 3.1.3.27 | SP28804_RS11325 | -
anteisopentadecanoyl-glycerol-3-phosphate O-acyltransferase | fa4coa,Anteiso-C15:0 CoA Anteisopentadecanoyl-CoA + Glycerol 3-phosphate + proton => 1-anteisopentadecanoyl-sn-glycerol 3-phosphate (12-methyl-tetradecanoyl, anteiso-C15) + Coenzyme A | cytosol | 2.3.1.15 | SP28804_RS12275 and SP28804_RS05960 | -
anteisopentadecanoyl-1-acylglycerol-3-phosphate O-acyltransferase | 1-anteisopentadecanoyl-sn-glycerol 3-phosphate (12-methyl-tetradecanoyl, anteiso-C15) + fa4coa,Anteiso-C15:0 CoA Anteisopentadecanoyl-CoA => Coenzyme A + proton + 1,2-dianteisopentadecanoyl-sn-glycerol 3-phosphate (12-methyl-tetradecanoyl, anteiso-C15) | cytosol | 2.3.1.51 | SP28804_RS08455 | -
anteisopentadecanoyl-phosphatidate cytidylyltransferase | CTP + proton + 1,2-dianteisopentadecanoyl-sn-glycerol 3-phosphate (12-methyl-tetradecanoyl, anteiso-C15) => CDP-1,2-dianteisopentadecanoylglycerol (12-methyl-tetradecanoyl, anteiso-C15) + Diphosphate | cytosol | 2.7.7.41 | SP28804_RS11825 | -
anteisopentadecanoyl-CDPdiacylglycerolsn-glycerol-3-phosphate 3-phosphatidyltransferase | CDP-1,2-dianteisopentadecanoylglycerol (12-methyl-tetradecanoyl, anteiso-C15) + Glycerol 3-phosphate => CMP + proton + Phosphatidylglycerophosphate (12-methyl-tetradecanoyl, anteiso-C15) | cytosol | 2.7.8.5 | SP28804_RS09620 | -
anteisopentadecanoyl-Phosphatidylglycerophosphate phosphohydrolase | Water + Phosphatidylglycerophosphate (12-methyl-tetradecanoyl, anteiso-C15) => Phosphatidylglycerol (12-methyl-tetradecanoyl, anteiso-C15) + hydrogenphosphate | cytosol | 3.1.3.27 | SP28804_RS11325 | -
anteisoheptadecanoyl-glycerol-3-phosphate O-acyltransferase | fa12coa,Anteiso-C17:0 CoA Anteisoheptadecanoyl-CoA + Glycerol 3-phosphate => 1-anteisoheptadecanoyl-sn-glycerol 3-phosphate (14-methyl-hexadecanoyl, anteiso-C17) + Coenzyme A | cytosol | 2.3.1.15 | SP28804_RS12275 and SP28804_RS05960 | -
anteisoheptadecanoyl-1-acylglycerol-3-phosphate O-acyltransferase | 1-anteisoheptadecanoyl-sn-glycerol 3-phosphate (14-methyl-hexadecanoyl, anteiso-C17) + fa12coa,Anteiso-C17:0 CoA Anteisoheptadecanoyl-CoA => Coenzyme A + 1,2-dianteisoheptadecanoyl-sn-glycerol 3-phosphate (14-methyl-hexadecanoyl, anteiso-C17) | cytosol | 2.3.1.51 | SP28804_RS08455 | -
anteisoheptadecanoyl-phosphatidate cytidylyltransferase | CTP + proton + 1,2-dianteisoheptadecanoyl-sn-glycerol 3-phosphate (14-methyl-hexadecanoyl, anteiso-C17) => CDP-1,2-dianteisoheptadecanoylglycerol (14-methyl-hexadecanoyl, anteiso-C17) + Diphosphate | cytosol | 2.7.7.41 | SP28804_RS11825 | -
anteisoheptadecanoyl-CDPdiacylglycerolsn-glycerol-3-phosphate 3-phosphatidyltransferase | CDP-1,2-dianteisoheptadecanoylglycerol (14-methyl-hexadecanoyl, anteiso-C17) + Glycerol 3-phosphate => CMP + proton + Phosphatidylglycerophosphate (14-methyl-hexadecanoyl, anteiso-C17) | cytosol | 2.7.8.5 | SP28804_RS09620 | -
anteisoheptadecanoyl-Phosphatidylglycerophosphate phosphohydrolase | Water + Phosphatidylglycerophosphate (14-methyl-hexadecanoyl, anteiso-C17) => Phosphatidylglycerol (14-methyl-hexadecanoyl, anteiso-C17) + hydrogenphosphate | cytosol | 3.1.3.27 | SP28804_RS11325 | -
anteisoheptadecanoyl-CDPdiacylglycerol-serine O-phosphatidyltransferase | CDP-1,2-dianteisoheptadecanoylglycerol (14-methyl-hexadecanoyl, anteiso-C17) + L-serine => CMP + proton + Phosphatidylserine (14-methyl-hexadecanoyl, anteiso-C17) | cytosol | 2.7.8.8 | - | -
anteisoheptadecanoyl-phosphatidylserine decarboxylase | proton + Phosphatidylserine (14-methyl-hexadecanoyl, anteiso-C17) => Carbon dioxide + Phosphatidylethanolamine (14-methyl-hexadecanoyl, anteiso-C17) | cytosol | 4.1.1.65 | - | -
anteisoheptadecanoyl-phosphatidic acid phosphatase | Water + 1,2-dianteisoheptadecanoyl-sn-glycerol 3-phosphate (14-methyl-hexadecanoyl, anteiso-C17) => 1,2-Dianteisoheptadecanoyl-sn-glycerol + hydrogenphosphate | cytosol | 3.1.3.4 | - | -
anteisoheptadecanoyl-UDP-glucosyltransferase (monoglucosyl) | 1,2-Dianteisoheptadecanoyl-sn-glycerol + UDPglucose <=> proton + Monoglucosyl-1,2 dianteisoheptadecanoylglycerol + UDP | cytosol | - | - | -
anteisoheptadecanoyl-UDP-glucosyltransferase (diglucosyl) | Monoglucosyl-1,2 dianteisoheptadecanoylglycerol + UDPglucose <=> Diglucosyl-1,2 dianteisoheptadecanoylglycerol + proton + UDP | cytosol | - | - | -
anteisoheptadecanoyl-Diacylglycerol kinase | 1,2-Dianteisoheptadecanoyl-sn-glycerol + ATP => ADP + proton + 1,2-dianteisoheptadecanoyl-sn-glycerol 3-phosphate (14-methyl-hexadecanoyl, anteiso-C17) | cytosol | 2.7.1.107 | SP28804_RS06530 | -
isotetradecanoyl-glycerol-3-phosphate O-acyltransferase | Glycerol 3-phosphate + proton + fa1coa,Iso-C14:0 CoA Isotetradecanoyl-CoA => 1-isotetradecanoyl-sn-glycerol 3-phosphate (12-methyl-tridecanoyl, iso-C14) + Coenzyme A | cytosol | 2.3.1.15 | SP28804_RS12275 and SP28804_RS05960 | -
isotetradecanoyl-1-acylglycerol-3-phosphate O-acyltransferase | 1-isotetradecanoyl-sn-glycerol 3-phosphate (12-methyl-tridecanoyl, iso-C14) + fa1coa,Iso-C14:0 CoA Isotetradecanoyl-CoA => Coenzyme A + proton + 1,2-diisotetradecanoyl-sn-glycerol 3-phosphate (12-methyl-tridecanoyl, iso-C14) | cytosol | 2.3.1.51 | SP28804_RS08455 | -
isotetradecanoyl-phosphatidate cytidylyltransferase | CTP + proton + 1,2-diisotetradecanoyl-sn-glycerol 3-phosphate (12-methyl-tridecanoyl, iso-C14) => CDP-1,2-diisotetradecanoylglycerol (12-methyl-tridecanoyl, iso-C14) + Diphosphate | cytosol | 2.7.7.41 | SP28804_RS11825 | -
isotetradecanoyl-CDPdiacylglycerolsn-glycerol-3-phosphate 3-phosphatidyltransferase | CDP-1,2-diisotetradecanoylglycerol (12-methyl-tridecanoyl, iso-C14) + Glycerol 3-phosphate => CMP + proton + Phosphatidylglycerophosphate (12-methyltridecanoyl, iso-C14) | cytosol | 2.7.8.5 | SP28804_RS09620 | -
isotetradecanoyl-Phosphatidylglycerophosphate phosphohydrolase | Water + Phosphatidylglycerophosphate (12-methyltridecanoyl, iso-C14) => Phosphatidylglycerol (12-methyltridecanoyl, iso-C14) + hydrogenphosphate | cytosol | 3.1.3.27 | SP28804_RS11325 | -
isopentadecanoyl-glycerol-3-phosphate O-acyltransferase | Glycerol 3-phosphate + proton + fa3coa,Iso-C15:0 CoA Isopentadecanoyl-CoA => 1-isopentadecanoyl-sn-glycerol 3-phosphate (13-methyl-tetradecanoyl, iso-C15) + Coenzyme A | cytosol | 2.3.1.15 | SP28804_RS12275 and SP28804_RS05960 | -
isopentadecanoyl-1-acylglycerol-3-phosphate O-acyltransferase | 1-isopentadecanoyl-sn-glycerol 3-phosphate (13-methyl-tetradecanoyl, iso-C15) + fa3coa,Iso-C15:0 CoA Isopentadecanoyl-CoA => Coenzyme A + proton + 1,2-diisopentadecanoyl-sn-glycerol 3-phosphate (13-methyl-tetradecanoyl, iso-C15) | cytosol | 2.3.1.51 | SP28804_RS08455 | -
isopentadecanoyl-phosphatidate cytidylyltransferase | CTP + proton + 1,2-diisopentadecanoyl-sn-glycerol 3-phosphate (13-methyl-tetradecanoyl, iso-C15) => CDP-1,2-diisopentadecanoylglycerol (13-methyl-tetradecanoyl, iso-C15) + Diphosphate | cytosol | 2.7.7.41 | SP28804_RS11825 | -
isopentadecanoyl-CDPdiacylglycerolsn-glycerol-3-phosphate 3-phosphatidyltransferase | CDP-1,2-diisopentadecanoylglycerol (13-methyl-tetradecanoyl, iso-C15) + Glycerol 3-phosphate => CMP + proton + Phosphatidylglycerophosphate (13-methyltetradecanoyl, iso-C15) | cytosol | 2.7.8.5 | SP28804_RS09620 | -
isopentadecanoyl-Phosphatidylglycerophosphate phosphohydrolase | Water + Phosphatidylglycerophosphate (13-methyltetradecanoyl, iso-C15) => Phosphatidylglycerol (13-methyltetradecanoyl, iso-C15) + hydrogenphosphate | cytosol | 3.1.3.27 | SP28804_RS11325 | -
isohexadecanoyl-glycerol-3-phosphate O-acyltransferase | Glycerol 3-phosphate + proton + fa6coa,Iso-C16:0 CoA Isohexadecanoyl-CoA => 1-isohexadecanoyl-sn-glycerol 3-phosphate (14-methyl-pentadecanoyl, iso-C16) + Coenzyme A | cytosol | 2.3.1.15 | SP28804_RS05960 and SP28804_RS12275 | -
isohexadecanoyl-1-acylglycerol-3-phosphate O-acyltransferase | 1-isohexadecanoyl-sn-glycerol 3-phosphate (14-methyl-pentadecanoyl, iso-C16) + fa6coa,Iso-C16:0 CoA Isohexadecanoyl-CoA => Coenzyme A + proton + 1,2-diisohexadecanoyl-sn-glycerol 3-phosphate (14-methyl-pentadecanoyl, iso-C16) | cytosol | 2.3.1.51 | SP28804_RS08455 | -
isohexadecanoyl-phosphatidate cytidylyltransferase | CTP + proton + 1,2-diisohexadecanoyl-sn-glycerol 3-phosphate (14-methyl-pentadecanoyl, iso-C16) => CDP-1,2-diisohexadecanoylglycerol (14-methyl-pentadecanoyl, iso-C16) + Diphosphate | cytosol | 2.7.7.41 | SP28804_RS11825 | -
isohexadecanoyl-CDPdiacylglycerolsn-glycerol-3-phosphate 3-phosphatidyltransferase | CDP-1,2-diisohexadecanoylglycerol (14-methyl-pentadecanoyl, iso-C16) + Glycerol 3-phosphate => CMP + proton + Phosphatidylglycerophosphate (14-methylpentadecanoyl, iso-C16) | cytosol | 2.7.8.5 | SP28804_RS09620 | -
isohexadecanoyl-Phosphatidylglycerophosphate phosphohydrolase | Water + Phosphatidylglycerophosphate (14-methylpentadecanoyl, iso-C16) => Phosphatidylglycerol (14-methylpentadecanoyl, iso-C16) + hydrogenphosphate | cytosol | 3.1.3.27 | SP28804_RS11325 | -
isoheptadecanoyl-glycerol-3-phosphate O-acyltransferase | Glycerol 3-phosphate + fa11coa, Iso-C17:0 CoA Isoheptadecanoyl-CoA => 1-isoheptadecanoyl-sn-glycerol 3-phosphate (15-methyl-hexadecanoyl, iso-C17) + Coenzyme A | cytosol | 2.3.1.15 | SP28804_RS12275 and SP28804_RS05960 | -
isoheptadecanoyl-1-acylglycerol-3-phosphate O-acyltransferase | 1-isoheptadecanoyl-sn-glycerol 3-phosphate (15-methyl-hexadecanoyl, iso-C17) + fa11coa, Iso-C17:0 CoA Isoheptadecanoyl-CoA => Coenzyme A + 1,2-diisoheptadecanoyl-sn-glycerol 3-phosphate (15-methyl-hexadecanoyl, iso-C17) | cytosol | 2.3.1.51 | SP28804_RS08455 | -
isoheptadecanoyl-phosphatidate cytidylyltransferase | CTP + proton + 1,2-diisoheptadecanoyl-sn-glycerol 3-phosphate (15-methyl-hexadecanoyl, iso-C17) => CDP-1,2-diisoheptadecanoylglycerol (15-methyl-hexadecanoyl, iso-C17) + Diphosphate | cytosol | 2.7.7.41 | SP28804_RS11825 | -
isoheptadecanoyl-CDPdiacylglycerolsn-glycerol-3-phosphate 3-phosphatidyltransferase | CDP-1,2-diisoheptadecanoylglycerol (15-methyl-hexadecanoyl, iso-C17) + Glycerol 3-phosphate => CMP + proton + Phosphatidylglycerophosphate (15-methyl-hexadecanoyl, iso-C17) | cytosol | 2.7.8.5 | SP28804_RS09620 | -
isoheptadecanoyl-Phosphatidylglycerophosphate phosphohydrolase | Water + Phosphatidylglycerophosphate (15-methyl-hexadecanoyl, iso-C17) => Phosphatidylglycerol (15-methyl-hexadecanoyl, iso-C17) + hydrogenphosphate | cytosol | 3.1.3.27 | SP28804_RS11325 | -
isoheptadecanoyl-CDPdiacylglycerol-serine O-phosphatidyltransferase | CDP-1,2-diisoheptadecanoylglycerol (15-methyl-hexadecanoyl, iso-C17) + L-serine => CMP + proton + Phosphatidylserine (15-methyl-hexadecanoyl, iso-C17) | cytosol | 2.7.8.8 | - | -
isoheptadecanoyl-phosphatidylserine decarboxylase | proton + Phosphatidylserine (15-methyl-hexadecanoyl, iso-C17) => Carbon dioxide + Phosphatidylethanolamine (15-methyl-hexadecanoyl, iso-C17) | cytosol | 4.1.1.65 | - | -
isoheptadecanoyl-phosphatidic acid phosphatase | Water + 1,2-diisoheptadecanoyl-sn-glycerol 3-phosphate (15-methyl-hexadecanoyl, iso-C17) => 1,2-Diisoheptadecanoyl-sn-glycerol + hydrogenphosphate | cytosol | 3.1.3.4 | - | -
isoheptadecanoyl-Diacylglycerol kinase | 1,2-Diisoheptadecanoyl-sn-glycerol + ATP => ADP + proton + 1,2-diisoheptadecanoyl-sn-glycerol 3-phosphate (15-methyl-hexadecanoyl, iso-C17) | cytosol | 2.7.1.107 | SP28804_RS06530 | -
glycerol-3-phosphate cytidylyltransferase | CTP + Glycerol 3-phosphate + proton => CDPglycerol + Diphosphate | cytosol | 2.7.7.39 | - | -
Glycerol-3-Phosphate Dehydrogenase (NAD) | Glycerol 3-phosphate + Nicotinamide adenine dinucleotide <=> Dihydroxyacetone phosphate + proton + Nicotinamide adenine dinucleotide - reduced | cytosol | 1.1.1.94 | SP28804_RS09005 | -
glycerol-3-phosphate dehydrogenase (NADP) | Glycerol 3-phosphate + Nicotinamide adenine dinucleotide phosphate => Dihydroxyacetone phosphate + proton + Nicotinamide adenine dinucleotide phosphate - reduced | cytosol | 1.1.1.94 | SP28804_RS09005 | -
glycerol 3 phosphate oxidase | Glycerol 3-phosphate + O2 => Dihydroxyacetone phosphate + Hydrogen peroxide | cytosol | 1.1.3.21 | SP28804_RS09440 | -
apolipoprotein N acyl transferase | Acetyl-CoA + Water + 2,3,4,5-Tetrahydrodipicolinate <=> N Acetyl L 2 amino 6 oxopimelate + Coenzyme A | cytosol | 2.3.1.- | 453364.9.1884.peg | -
diacylglycerol kinase (n-C12:0) | 1,2-Diacyl-sn-glycerol (didodecanoyl, n-C12:0) + ATP => ADP + proton + 1,2-didodecanoyl-sn-glycerol 3-phosphate | cytosol | 2.7.1.107 | SP28804_RS06530 | -
diacylglycerol kinase (n-C14:0) | 1,2-Diacyl-sn-glycerol (ditetradecanoyl, n-C14:0) + ATP => ADP + proton + 1,2-ditetradecanoyl-sn-glycerol 3-phosphate | cytosol | 2.7.1.107 | SP28804_RS06530 | -
diacylglycerol kinase (n-C14:1) | 1,2-Diacyl-sn-glycerol (ditetradec-7-enoyl, n-C14:1) + ATP => ADP + proton + 1,2-ditetradec-7-enoyl-sn-glycerol 3-phosphate | cytosol | 2.7.1.107 | SP28804_RS06530 | -
diacylglycerol kinase (n-C16:0) | 1,2-Diacyl-sn-glycerol (dihexadecanoyl, n-C16:0) + ATP => ADP + proton + 1,2-dihexadecanoyl-sn-glycerol 3-phosphate | cytosol | 2.7.1.107 | SP28804_RS06530 | -
diacylglycerol kinase (n-C16:1) | 1,2-Diacyl-sn-glycerol (dihexadec-9-enoyl, n-C16:1) + ATP => ADP + proton + 1,2-dihexadec-9-enoyl-sn-glycerol 3-phosphate | cytosol | 2.7.1.107 | SP28804_RS06530 | -
diacylglycerol kinase (n-C18:1) | 1,2-Diacyl-sn-glycerol (dioctadec-11-enoyl, n-C18:1) + ATP => ADP + proton + 1,2-dioctadec-11-enoyl-sn-glycerol 3-phosphate | cytosol | 2.7.1.107 | SP28804_RS06530 | -
Glycerophosphodiester Phosphodiesterase (Glycerophosphocholine) | sn-Glycero-3-phosphocholine + Water => Choline + Glycerol 3-phosphate + proton | cytosol | 3.1.4.2, 3.1.4.46 | SP28804_RS06655 | -
Glycerophosphodiester phosphodiesterase (Glycerophosphoethanolamine) | sn-Glycero-3-phosphoethanolamine + Water => Ethanolamine + Glycerol 3-phosphate + proton | cytosol | 3.1.4.46 | SP28804_RS06655 | -
Glycerophosphodiester phosphodiesterase (Glycerophosphoglycerol) | Glycerophosphoglycerol + Water => Glycerol 3-phosphate + Glycerol + proton | cytosol | 3.1.4.46 | SP28804_RS06655 | -
anteisopentadecanoyl-Diacylglycerol kinase | 1,2-Dianteisopentadecanoyl-sn-glycerol + ATP => ADP + proton + 1,2-dianteisopentadecanoyl-sn-glycerol 3-phosphate (12-methyl-tetradecanoyl, anteiso-C15) | cytosol | 2.7.1.107 | SP28804_RS06530 | -
isohexadecanoyl-Diacylglycerol kinase | 1,2-Diisohexadecanoyl-sn-glycerol + ATP => ADP + proton + 1,2-diisohexadecanoyl-sn-glycerol 3-phosphate (14-methyl-pentadecanoyl, iso-C16) | cytosol | 2.7.1.107 | SP28804_RS06530 | -
isopentadecanoyl-Diacylglycerol kinase | 1,2-Diisopentadecanoyl-sn-glycerol + ATP => ADP + proton + 1,2-diisopentadecanoyl-sn-glycerol 3-phosphate (13-methyl-tetradecanoyl, iso-C15) | cytosol | 2.7.1.107 | SP28804_RS06530 | -
isotetradecanoyl-Diacylglycerol kinase | 1,2-Diisotetradecanoyl-sn-glycerol + ATP => ADP + proton + 1,2-diisotetradecanoyl-sn-glycerol 3-phosphate (12-methyl-tridecanoyl, iso-C14) | cytosol | 2.7.1.107 | SP28804_RS06530 | -